Porphyrin metabolism - Winogradskyella sp. J14-2
KEGG pathway wij00860
Organism: Winogradskyella sp. J14-2 (Prokaryotes > Bacteria > Bacteroidota > Winogradskyella)
The steps and any description are KEGG's general ones. This genome's genes are matched to them by orthology.
Class: Metabolism > Metabolism of cofactors and vitamins

Heme biosynthesis, plants and bacteria, glutamate => heme (module M00121, complete in this genome)
(1) L-Glutamate => L-Glutamyl-tRNA(Glu). tRNA(Glu) + L-Glutamate + ATP <=> L-Glutamyl-tRNA(Glu) + Diphosphate + AMP (R05578, EC 6.1.1.17). Catalysed by glutamyl-tRNA synthetase: BWZ20_09140.
(2) L-Glutamyl-tRNA(Glu) => (S)-4-Amino-5-oxopentanoate. L-Glutamyl-tRNA(Glu) + NADPH + H+ <=> (S)-4-Amino-5-oxopentanoate + tRNA(Glu) + NADP+ (R04109, EC 1.2.1.70). Catalysed by glutamyl-tRNA reductase: BWZ20_09685.
(3) (S)-4-Amino-5-oxopentanoate => 5-Aminolevulinate. 5-Aminolevulinate <=> (S)-4-Amino-5-oxopentanoate (R02272, EC 5.4.3.8). Catalysed by glutamate-1-semialdehyde 2,1-aminomutase: BWZ20_11570.
(4) 5-Aminolevulinate => Porphobilinogen. 2 5-Aminolevulinate <=> Porphobilinogen + 2 H2O (R00036, EC 4.2.1.24). Catalysed by porphobilinogen synthase: BWZ20_09645.
(5) Porphobilinogen => Hydroxymethylbilane. 4 Porphobilinogen + H2O <=> Hydroxymethylbilane + 4 Ammonia (R00084, EC 2.5.1.61). Catalysed by hydroxymethylbilane synthase: BWZ20_09680.
(6) Hydroxymethylbilane => Uroporphyrinogen III. Hydroxymethylbilane <=> Uroporphyrinogen III + H2O (R03165, EC 4.2.1.75). Catalysed by uroporphyrinogen-III synthase: BWZ20_07370.
(7) Uroporphyrinogen III => Coproporphyrinogen III. Uroporphyrinogen III <=> Coproporphyrinogen III + 4 CO2 (R03197, EC 4.1.1.37). Catalysed by uroporphyrinogen decarboxylase: BWZ20_09675.
(8) Coproporphyrinogen III => Protoporphyrinogen IX. Coproporphyrinogen III + Oxygen <=> Protoporphyrinogen IX + 2 CO2 + 2 H2O (R03220, EC 1.3.3.3). Catalysed by coproporphyrinogen III oxidase: BWZ20_09655. Alternatively: Coproporphyrinogen III + 2 S-Adenosyl-L-methionine <=> Protoporphyrinogen IX + 2 CO2 + 2 L-Methionine + 2 5'-Deoxyadenosine (R06895, EC 1.3.98.3). Catalysed by oxygen-independent coproporphyrinogen III oxidase: BWZ20_13820.
(9) Protoporphyrinogen IX => Protoporphyrin. Protoporphyrinogen IX + 3 Acceptor <=> Protoporphyrin + 3 Reduced acceptor (R12605, EC 1.3.99.-). Catalysed by protoporphyrinogen IX oxidase: BWZ20_09720.
(10) Protoporphyrin => Heme. Protoporphyrin + Fe2+ <=> Heme + 2 H+ (R00310, EC 4.98.1.1). Catalysed by protoporphyrin/coproporphyrin ferrochelatase: BWZ20_09705.

Further reactions
- Cob(II)yrinate a,c diamide => Adenosyl cobyrinate a,c diamide. 2 ATP + 2 Cob(II)yrinate a,c diamide + [Reduced NADPH---hemoprotein reductase] <=> 2 Triphosphate + 2 Adenosyl cobyrinate a,c diamide + [Oxidized NADPH---hemoprotein reductase] (R12184, EC 2.5.1.17). Catalysed by cob(I)alamin adenosyltransferase: BWZ20_04295.
- Coproporphyrin III => Fe-coproporphyrin III. Fe-coproporphyrin III + 2 H+ <=> Coproporphyrin III + Fe2+ (R11329, EC 4.99.1.9). Catalysed by protoporphyrin/coproporphyrin ferrochelatase: BWZ20_09705.
- Cob(I)yrinate a,c diamide => Adenosyl cobyrinate a,c diamide. Cob(I)yrinate a,c diamide + ATP <=> Adenosyl cobyrinate a,c diamide + Triphosphate (R05220, EC 2.5.1.17). Catalysed by cob(I)alamin adenosyltransferase: BWZ20_04295.
- Uroporphyrinogen I => Coproporphyrinogen I. Uroporphyrinogen I <=> Coproporphyrinogen I + 4 CO2 (R04972, EC 4.1.1.37). Catalysed by uroporphyrinogen decarboxylase: BWZ20_09675.
- Protoporphyrin => Magnesium protoporphyrin. ATP + Protoporphyrin + Magnesium cation + H2O <=> ADP + Orthophosphate + Magnesium protoporphyrin + 2 H+ (R03877, EC 6.6.1.1). Catalysed by magnesium chelatase subunit I: BWZ20_13890.
- Heme => Heme O. Heme + H2O + trans,trans-Farnesyl diphosphate <=> Heme O + Diphosphate (R07411, EC 2.5.1.141). Catalysed by heme o synthase: BWZ20_10610.
- Heme O => Heme A. Heme O + H2O + 2 Acceptor <=> Heme A + 2 Reduced acceptor (R07412, EC 1.17.99.9). Catalysed by heme a synthase: BWZ20_13100.
- Cob(I)alamin => Cobamide coenzyme. ATP + Cob(I)alamin <=> Triphosphate + Cobamide coenzyme (R01492, EC 2.5.1.17). Catalysed by cob(I)alamin adenosyltransferase: BWZ20_04295.
- Cobinamide => Adenosyl cobinamide. ATP + Cobinamide <=> Triphosphate + Adenosyl cobinamide (R07268, EC 2.5.1.17). Catalysed by cob(I)alamin adenosyltransferase: BWZ20_04295.

Modules complete in this genome
- Heme biosynthesis, plants and bacteria, glutamate => heme (M00121)
